De Novo Triacylglycerol Biosynthesis TG(22:0/12:0/18:0) (SMP0101106, PW102146)

Organism: Mus musculus
Category: Metabolic
Propagated by homology from PW027365

Reactions and transport
1. NADH + Dihydroxyacetone phosphate + Hydrogen Ion => NAD + Glycerol 3-phosphate; catalysed by Glycerol-3-phosphate dehydrogenase [NAD(+)], cytoplasmic (Gpd1)
2. Docosanoyl-CoA + Glycerol 3-phosphate => Coenzyme A + LPA(22:0/0:0); catalysed by Glycerol-3-phosphate acyltransferase 1, mitochondrial (Gpam)
3. Transport: LPA(22:0/0:0) [Mitochondrial Outer Membrane] => LPA(22:0/0:0) [Endoplasmic Reticulum Membrane]
4. Lauroyl-CoA + LPA(22:0/0:0) => Coenzyme A + PA(22:0/12:0); catalysed by 1-acyl-sn-glycerol-3-phosphate acyltransferase beta (Agpat2)
5. Water + PA(22:0/12:0) => DG(22:0/12:0/0:0) + Phosphate; catalysed by Phosphatidate phosphatase LPIN1 (Lpin1)
6. DG(22:0/12:0/0:0) + Stearoyl-CoA => Coenzyme A + TG(22:0/12:0/18:0); catalysed by Diacylglycerol O-acyltransferase 1 (Dgat1)

Linked pathways
Glycolysis via Dihydroxyacetone phosphate

Proteins
Diacylglycerol O-acyltransferase 1 (Dgat1, Q9Z2A7); Glycerol-3-phosphate acyltransferase 1, mitochondrial (Gpam, Q61586); Phosphatidate phosphatase LPIN1 (Lpin1, Q91ZP3); 1-acyl-sn-glycerol-3-phosphate acyltransferase beta (Agpat2, Q8K3K7); Glycerol-3-phosphate dehydrogenase [NAD(+)], cytoplasmic (Gpd1, P13707)

Metabolites
Coenzyme A; DG(22:0/12:0/0:0); Dihydroxyacetone phosphate; Docosanoyl-CoA; Glycerol 3-phosphate; Hydrogen Ion; LPA(22:0/0:0); Lauroyl-CoA; NAD; NADH; PA(22:0/12:0); Phosphate; Stearoyl-CoA; TG(22:0/12:0/18:0); Water

Summary
A triglyceride (TG, triacylglycerol, TAG, or triacylglyceride) is an ester derived from glycerol and three fatty acids. Triglycerides are the main constituents of body fat in humans and other animals, as well as vegetable fat. They are also present in the blood to enable the bidirectional transference of adipose fat and blood glucose from the liver, and are a major component of human skin oils (Wikipedia). De novo biosynthesis of triglycerides is also known as the phosphatidic acid pathway, and it is mainly associated with the liver and adipose tissue. All membrane-localized enzymes are coloured dark green in the image. First, dihydroxyacetone phosphate (or glycerone phosphate) from glycolysis is used by the cytosolic enzyme glycerol-3-phosphate dehydrogenase [NAD(+)] to synthesize sn-glycerol 3-phosphate. Second, the mitochondrial outer membrane enzyme glycerol-3-phosphate acyltransferase esterifies an acyl-group to the sn-1 position of sn-glycerol 3-phosphate to form 1-acyl-sn-glycerol 3-phosphate (lysophosphatidic acid or LPA). The next three steps are localized to the endoplasmic reticulum membrane. The enzyme 1-acyl-sn-glycerol-3-phosphate acyltransferase converts LPA into phosphatidic acid (1,2-diacyl-sn-glycerol 3-phosphate) by esterifying an acyl-group to the sn-2 position of the glycerol backbone. Next, magnesium-dependent phosphatidate phosphatase catalyzes the conversion of phosphatidic acid into diacylglycerol. Last, the enzyme diacylglycerol O-acyltransferase synthesizes triacylglycerol from diacylglycerol and a fatty acyl-CoA.

References
PMID 8944226